AGORA2 Staphylococcus aureus M0104: Ubiquinone and other terpenoid-quinone biosynthesis
Organism: Staphylococcus aureus M0104
24 reactions and 12 genes.

- 4-hydroxybenzoate + all-trans-Octaprenyl diphosphate → 3-Octaprenyl-4-hydroxybenzoate + Diphosphate in the cytosol. Hydroxybenzoate octaprenyltransferase (EC 2.5.1.39), no gene assigned.
- 3-Octaprenyl-4-hydroxybenzoate + H+ → 2-Octaprenylphenol + CO2 in the cytosol. Octaprenyl-hydroxybenzoate decarboxylase (EC 4.1.1.-), no gene assigned.
- 2-Octaprenylphenol + 2 ATP + 3 H2O + NAD+ → 2-Octaprenyl-6-hydroxyphenol + 2 ADP + 3 H+ + NADH + 2 phosphate in the cytosol. 2-Octaprenylphenol hydroxylase (anaerobic), no gene assigned.
- 2-Octaprenyl-6-hydroxyphenol + S-Adenosyl-L-methionine → 2-Octaprenyl-6-methoxyphenol + S-Adenosyl-L-homocysteine + H+ in the cytosol. 2-octaprenyl-6-hydroxyphenol methylase (EC 2.1.1.222, 2.1.1.64), no gene assigned.
- 2-Octaprenyl-6-methoxyphenol + 2 ATP + 3 H2O + NAD+ → 2-Octaprenyl-6-methoxy-1,4-benzoquinol + 2 ADP + 3 H+ + NADH + 2 phosphate in the cytosol. 2-octaprenyl-6-methoxyphenol hydroxylase (anaerobic) (EC 1.14.13.-), no gene assigned.
- 2-Octaprenyl-6-methoxy-1,4-benzoquinol + S-Adenosyl-L-methionine → 2-Octaprenyl-3-methyl-6-methoxy- 1,4-benzoquinol + S-Adenosyl-L-homocysteine + H+ in the cytosol. 2-Octaprenyl-6-methoxy-benzoquinol methylase (EC 2.1.1.201), no gene assigned.
- 2-Octaprenyl-3-methyl-6-methoxy- 1,4-benzoquinol + 2 ATP + 3 H2O + NAD+ → 2-Octaprenyl-3-methyl-5-hydroxy-6-methoxy-1,4-benzoquinol + 2 ADP + 3 H+ + NADH + 2 phosphate in the cytosol. 2-Octaprenyl-3-methyl-6-methoxy-1,4-benzoquinol hydroxylase (anaerobic) (EC 1.14.13.-), no gene assigned.
- 2-Octaprenyl-3-methyl-5-hydroxy-6-methoxy-1,4-benzoquinol + S-Adenosyl-L-methionine → S-Adenosyl-L-homocysteine + H+ + Ubiquinol-8 in the cytosol. 3-Dimethylubiquinonol 3-methyltransferase (EC 2.1.1.64), no gene assigned.
- S-Adenosyl-L-homocysteine + Menaquinol 7 + NADP+ → 2-Demethylmenaquinone 7 + S-Adenosyl-L-methionine + NADPH in the cytosol. S-adenosylmethione,2-demthylmenaquinone methyltransferase (menaquinone 7), no gene assigned.
- 2-Demethylmenaquinone 7 + CO2 + NADH + Diphosphate → 1,4-Dihydroxy-2-naphthoate + all-trans-Heptaprenyl diphosphate + NAD+ in the cytosol. 1,4-dihydroxy-2-naphthoate polyprenyltransferase (EC 2.5.1.74), no gene assigned.
- 1,4-Dihydroxy-2-naphthoate + all-trans-Octaprenyl diphosphate → 2-Demethylmenaquinone 8 + CO2 + H+ + Diphosphate in the cytosol. 1,4-dihydroxy-2-naphthoate octaprenyltransferase, encoded by 1224919.3.1682.peg.
- 2-Demethylmenaquinone 8 + S-Adenosyl-L-methionine ⇌ S-Adenosyl-L-homocysteine + H+ + Menaquinone 8 in the cytosol. S-adenosylmethione:2-demthylmenaquinone methyltransferase (menaquinone 8), encoded by 1224919.3.949.peg or 1224919.3.2149.peg.
- 1,4-Dihydroxy-2-naphthoate + H+ + all-trans-Octaprenyl diphosphate → 2-Demethylmenaquinol 8 + CO2 + Diphosphate in the cytosol. 1,4-dihydroxy-2-naphthoate octaprenyltransferase (EC 2.5.1.74), no gene assigned.
- 2-Demethylmenaquinol 8 + S-Adenosyl-L-methionine → S-Adenosyl-L-homocysteine + H+ + Menaquinol 8 in the cytosol. S-adenosylmethione:2-demthylmenaquinole methyltransferase (menaquinone 8) (EC 2.1.1.163), no gene assigned.
- 2-Oxoglutarate + H+ + Isochorismate ⇌ 2-Succinyl-6-hydroxy-2,4-cyclohexadiene-1-carboxylate + CO2 + Pyruvate in the cytosol. 2 succinyl 6 hydroxy 2 4 cyclohexadiene 1 carboxylate synthase (EC 4.2.99.20, 2.2.1.9), no gene assigned.
- 2-Succinyl-6-hydroxy-2,4-cyclohexadiene-1-carboxylate → H2O + o-Succinylbenzoate in the cytosol. O-succinylbenzoate-CoA synthase (EC 4.2.1.-), encoded by 1224919.3.2521.peg.
- ATP + CoA + o-Succinylbenzoate → AMP + Diphosphate + O-Succinylbenzoyl-CoA in the cytosol. o-succinylbenzoate-CoA ligase (EC 6.2.1.26), encoded by 1224919.3.2522.peg.
- H+ + O-Succinylbenzoyl-CoA → 1,4-Dihydroxy-2-naphthoyl-CoA + H2O in the cytosol. 1,4-dihydroxy-2-naphthoyl-CoA synthase, encoded by B952_RS12575.
- 1,4-Dihydroxy-2-naphthoyl-CoA + H2O → CoA + 1,4-Dihydroxy-2-naphthoate + H+ in the cytosol. 1,4-dihydroxy-2-naphthoyl-CoA hydrolase, encoded by 1224919.3.1587.peg.
- O-Succinylbenzoyl-CoA → CoA + 1,4-Dihydroxy-2-naphthoate in the cytosol. naphthoate synthase (EC 4.1.3.36), encoded by 1224919.3.1686.peg.
- 4-hydroxybenzoate + Pyruvate ⇌ chorismate in the cytosol. 4-hydroxybenzoate:pyruvate ligase, reversible, no gene assigned.
- chorismate ⇌ Isochorismate in the cytosol. isochorismate synthase (EC 5.4.99.6), encoded by 1224919.3.1683.peg.
- 2-Oxoglutarate + H+ + Isochorismate → 2-Succinyl-5-enolpyruvyl-6-hydroxy-3-cyclohexene-1-carboxylate + CO2 in the cytosol. 2-succinyl-5-enolpyruvyl-6-hydroxy-3-cyclohexene-1-carboxylic-acid synthase (EC 2.2.1.9), encoded by 1224919.3.1684.peg.
- 2-Succinyl-5-enolpyruvyl-6-hydroxy-3-cyclohexene-1-carboxylate → 2-Succinyl-6-hydroxy-2,4-cyclohexadiene-1-carboxylate + Pyruvate in the cytosol. 2-succinyl-6-hydroxy-2,4-cyclohexadiene-1-carboxylate synthase (EC 4.2.99.20), encoded by 1224919.3.1685.peg or 1224919.3.2012.peg.

Genes: 1224919.3.949.peg, 1224919.3.2149.peg, 1224919.3.1682.peg, B952_RS12575, 1224919.3.1683.peg, 1224919.3.1587.peg, 1224919.3.1686.peg, 1224919.3.1684.peg, 1224919.3.1685.peg, 1224919.3.2012.peg, 1224919.3.2522.peg, 1224919.3.2521.peg